Pathway: Biosynthesis of cofactors - Stenotrophomonas indicatrix (part 2 of 2)
KEGG pathway sinc01240
Organism: Stenotrophomonas indicatrix (Prokaryotes > Bacteria > other Gammaproteobacteria > Stenotrophomonas)
Projected from a reference pathway through KEGG orthologs, so not all of it need apply to this organism.

NAD biosynthesis, tryptophan => quinolinate => NAD (module M00912, partly present):
(6) 2-Amino-3-carboxymuconate semialdehyde => Quinolinate. Quinolinate + H2O <=> 2-Amino-3-carboxymuconate semialdehyde (R04293). Non-enzymatic.
(7) Quinolinate => Nicotinate D-ribonucleotide. Nicotinate D-ribonucleotide + Diphosphate + CO2 <=> Quinolinate + 5-Phospho-alpha-D-ribose 1-diphosphate (R03348, EC 2.4.2.19). Catalysed by nicotinate-nucleotide pyrophosphorylase (carboxylating): nadC (DAIF1_14540).
(8) Nicotinate D-ribonucleotide => Deamino-NAD+. ATP + Nicotinate D-ribonucleotide <=> Diphosphate + Deamino-NAD+ (R03005, EC 2.7.7.18). Catalysed by nicotinate-nucleotide adenylyltransferase: nadD (DAIF1_30310).
(9) Deamino-NAD+ => NAD+. ATP + Deamino-NAD+ + L-Glutamine + H2O <=> AMP + Diphosphate + NAD+ + L-Glutamate (R00257, EC 6.3.5.1). Catalysed by NAD+ synthase (glutamine-hydrolysing): nadE (DAIF1_32990).

De novo pyrimidine biosynthesis, glutamine (+ PRPP) => UMP (module M00051, partly present):
(1) L-Glutamine => Carbamoyl phosphate. 2 ATP + L-Glutamine + HCO3- + H2O <=> 2 ADP + Orthophosphate + L-Glutamate + Carbamoyl phosphate (R00575, EC 6.3.5.5). Catalysed by carbamoyl-phosphate synthase large subunit: carB (DAIF1_19840); carbamoyl-phosphate synthase small subunit: carA (DAIF1_19820).
(2) Carbamoyl phosphate => N-Carbamoyl-L-aspartate. Carbamoyl phosphate + L-Aspartate <=> Orthophosphate + N-Carbamoyl-L-aspartate (R01397, EC 2.1.3.2). Catalysed by aspartate carbamoyltransferase catalytic subunit: pyrB (DAIF1_09900).
(3) N-Carbamoyl-L-aspartate => (S)-Dihydroorotate. (S)-Dihydroorotate + H2O <=> N-Carbamoyl-L-aspartate (R01993, EC 3.5.2.3). Catalysed by dihydroorotase: allB (DAIF1_28390).
(4) (S)-Dihydroorotate => Orotate. (S)-Dihydroorotate + Quinone <=> Orotate + Hydroquinone (R01868, EC 1.3.5.2). Catalysed by dihydroorotate dehydrogenase: pyrD (DAIF1_18940).
(5) Orotate + 5-Phospho-alpha-D-ribose 1-diphosphate => Orotidine 5'-phosphate. Orotidine 5'-phosphate + Diphosphate <=> Orotate + 5-Phospho-alpha-D-ribose 1-diphosphate (R01870, EC 2.4.2.10). Catalysed by orotate phosphoribosyltransferase: pyrE (DAIF1_03380).
(6) Orotidine 5'-phosphate => UMP. Orotidine 5'-phosphate <=> UMP + CO2 (R00965, EC 4.1.1.23). Catalysed by orotidine-5'-phosphate decarboxylase: pyrF (DAIF1_00660).

Ubiquinone biosynthesis, prokaryotes, chorismate (+ polyprenyl-PP) => ubiquinol (module M00117, partly present):
(1) Chorismate <=> 4-Hydroxybenzoate. Reaction R01302. No gene is listed for this step.
(2) 4-Hydroxybenzoate + all-trans-Polyprenyl diphosphate => 4-Hydroxy-3-polyprenylbenzoate. all-trans-Polyprenyl diphosphate + 4-Hydroxybenzoate <=> 4-Hydroxy-3-polyprenylbenzoate + Diphosphate (R05000, EC 2.5.1.39). Catalysed by 4-hydroxybenzoate polyprenyltransferase: ubiA (DAIF1_39540).
(3) 4-Hydroxy-3-polyprenylbenzoate => 2-Polyprenylphenol. Reaction R04985. No gene is listed for this step.
(4) 2-Polyprenylphenol => 2-Polyprenyl-6-hydroxyphenol. Reaction R08768. No gene is listed for this step.
(5) 2-Polyprenyl-6-hydroxyphenol => 2-Polyprenyl-6-methoxyphenol. 2-Polyprenyl-6-hydroxyphenol + S-Adenosyl-L-methionine <=> 2-Polyprenyl-6-methoxyphenol + S-Adenosyl-L-homocysteine (R08769, EC 2.1.1.222). Catalysed by 2-polyprenyl-6-hydroxyphenyl methylase / 3-demethylubiquinone-9 3-methyltransferase: ubiG (DAIF1_28430).
(6) 2-Polyprenyl-6-methoxyphenol => 2-Methoxy-6-all-trans-polyprenyl-1,4-benzoquinol. 2-Polyprenyl-6-methoxyphenol + Oxygen <=> 2-Methoxy-6-all-trans-polyprenyl-1,4-benzoquinol + H2O (R12658, EC 1.14.13.-). Catalysed by 2-octaprenyl-6-methoxyphenol hydroxylase: ubiH_1 (DAIF1_07350).
(7) 2-Methoxy-6-all-trans-polyprenyl-1,4-benzoquinol => 5-Methoxy-2-methyl-3-(all-trans-polyprenyl)benzene-1,4-diol. S-Adenosyl-L-methionine + 2-Methoxy-6-all-trans-polyprenyl-1,4-benzoquinol <=> S-Adenosyl-L-homocysteine + 5-Methoxy-2-methyl-3-(all-trans-polyprenyl)benzene-1,4-diol (R09737, EC 2.1.1.201). Catalysed by demethylmenaquinone methyltransferase / 2-methoxy-6-polyprenyl-1,4-benzoquinol methylase: ubiE_5 (DAIF1_35860).
(8) 5-Methoxy-2-methyl-3-(all-trans-polyprenyl)benzene-1,4-diol => 3-Demethylubiquinol. 5-Methoxy-2-methyl-3-(all-trans-polyprenyl)benzene-1,4-diol + Reduced acceptor + Oxygen <=> 3-Demethylubiquinol + Acceptor + H2O (R12067, EC 1.14.99.60). Catalysed by 3-demethoxyubiquinol 3-hydroxylase: ubiF (DAIF1_07360); 3-demethoxyubiquinol 3-hydroxylase: coq7 (DAIF1_38390).
(9) 3-Demethylubiquinol => Ubiquinol. S-Adenosyl-L-methionine + 3-Demethylubiquinol <=> S-Adenosyl-L-homocysteine + Ubiquinol (R12657, EC 2.1.1.64). Catalysed by 2-polyprenyl-6-hydroxyphenyl methylase / 3-demethylubiquinone-9 3-methyltransferase: ubiG.

Thiamine biosynthesis, prokaryotes, AIR (+ DXP/tyrosine) => TMP/TPP (module M00127, partly present):
(1) Sulfur-carrier protein => Adenylyl-[sulfur-carrier protein]. Reaction R07459. No gene is listed for this step.
(2) Adenylyl-[sulfur-carrier protein] => Thiocarboxy-[sulfur-carrier protein]. Reaction R07461. No gene is listed for this step.
(3) New starting compound: L-Tyrosine => Iminoglycine. Reaction R10246. No gene is listed for this step.
(4) 1-Deoxy-D-xylulose 5-phosphate + Iminoglycine + Thiocarboxy-[sulfur-carrier protein] => 2-[(2R,5Z)-2-Carboxy-4-methylthiazol-5(2H)-ylidene]ethyl phosphate. 1-Deoxy-D-xylulose 5-phosphate + Iminoglycine + Thiocarboxy-[sulfur-carrier protein] <=> 2-[(2R,5Z)-2-Carboxy-4-methylthiazol-5(2H)-ylidene]ethyl phosphate + Sulfur-carrier protein + 2 H2O (R10247, EC 2.8.1.10). Catalysed by thiazole synthase: thiG (DAIF1_33200).
(5) 2-[(2R,5Z)-2-Carboxy-4-methylthiazol-5(2H)-ylidene]ethyl phosphate => 2-(2-Carboxy-4-methylthiazol-5-yl)ethyl phosphate. Reaction R09977. No gene is listed for this step.
(6) New starting compound: Aminoimidazole ribotide => 4-Amino-2-methyl-5-(phosphooxymethyl)pyrimidine. Aminoimidazole ribotide + S-Adenosyl-L-methionine <=> 4-Amino-2-methyl-5-(phosphooxymethyl)pyrimidine + 5'-Deoxyadenosine + L-Methionine + Formate + CO (R03472, EC 4.1.99.17). Catalysed by phosphomethylpyrimidine synthase: thiC (DAIF1_34430).
(7) 4-Amino-2-methyl-5-(phosphooxymethyl)pyrimidine => 4-Amino-5-hydroxymethyl-2-methylpyrimidine diphosphate. ATP + 4-Amino-2-methyl-5-(phosphooxymethyl)pyrimidine <=> ADP + 4-Amino-5-hydroxymethyl-2-methylpyrimidine diphosphate (R04509, EC 2.7.4.7). Catalysed by hydroxymethylpyrimidine/phosphomethylpyrimidine kinase: thiD (DAIF1_15920).
(8) 4-Amino-5-hydroxymethyl-2-methylpyrimidine diphosphate + 2-(2-Carboxy-4-methylthiazol-5-yl)ethyl phosphate => Thiamin monophosphate. 4-Amino-5-hydroxymethyl-2-methylpyrimidine diphosphate + 2-(2-Carboxy-4-methylthiazol-5-yl)ethyl phosphate <=> Thiamin monophosphate + Diphosphate + CO2 (R10712, EC 2.5.1.3). Catalysed by thiamine-phosphate pyrophosphorylase: thiE_2 (DAIF1_34080).
(9) Thiamin monophosphate => Thiamin diphosphate. ATP + Thiamin monophosphate <=> ADP + Thiamin diphosphate (R00617, EC 2.7.4.16). Catalysed by thiamine-monophosphate kinase: thiL (DAIF1_06490).

Pyridoxal phosphate biosynthesis, erythrose-4P => pyridoxal-P (module M00124, partly present):
(1) D-Erythrose 4-phosphate <=> 4-Phospho-D-erythronate. Reaction R01825. No gene is listed for this step.
(2) 4-Phospho-D-erythronate <=> 2-Oxo-3-hydroxy-4-phosphobutanoate. Reaction R04210. No gene is listed for this step.
(3) 2-Oxo-3-hydroxy-4-phosphobutanoate <=> O-Phospho-4-hydroxy-L-threonine. O-Phospho-4-hydroxy-L-threonine + 2-Oxoglutarate <=> 2-Oxo-3-hydroxy-4-phosphobutanoate + L-Glutamate (R05085, EC 2.6.1.52). Catalysed by phosphoserine aminotransferase: serC (DAIF1_26420).
(4) O-Phospho-4-hydroxy-L-threonine => 2-Amino-3-oxo-4-phosphonooxybutyrate. O-Phospho-4-hydroxy-L-threonine + NAD+ <=> 2-Amino-3-oxo-4-phosphonooxybutyrate + NADH + H+ (R05681, EC 1.1.1.262). Catalysed by 4-hydroxythreonine-4-phosphate dehydrogenase: pdxA (DAIF1_07290).
(5) 2-Amino-3-oxo-4-phosphonooxybutyrate => 3-Amino-2-oxopropyl phosphate. 2-Amino-3-oxo-4-phosphonooxybutyrate <=> 3-Amino-2-oxopropyl phosphate + CO2 (R07406, EC 1.1.1.262). Catalysed by 4-hydroxythreonine-4-phosphate dehydrogenase: pdxA.
(6) 3-Amino-2-oxopropyl phosphate => Pyridoxine phosphate. 3-Amino-2-oxopropyl phosphate + 1-Deoxy-D-xylulose 5-phosphate <=> Pyridoxine phosphate + Orthophosphate + 2 H2O (R05838, EC 2.6.99.2). Catalysed by pyridoxine 5-phosphate synthase: pdxJ (DAIF1_00140).
(7) Pyridoxine phosphate => Pyridoxal phosphate. Pyridoxine phosphate + Oxygen <=> Hydrogen peroxide + Pyridoxal phosphate (R00278, EC 1.4.3.5). Catalysed by pyridoxamine 5'-phosphate oxidase: pdxH (DAIF1_31570).

Molybdenum cofactor biosynthesis, GTP => molybdenum cofactor (module M00880, partly present):
(1) GTP => (8S)-3',8-Cyclo-7,8-dihydroguanosine 5'-triphosphate. GTP + S-Adenosyl-L-methionine + Reduced acceptor <=> (8S)-3',8-Cyclo-7,8-dihydroguanosine 5'-triphosphate + 5'-Deoxyadenosine + L-Methionine + Acceptor (R09394, EC 4.1.99.22). Catalysed by GTP 3',8-cyclase: moaA (DAIF1_23880).
(2) (8S)-3',8-Cyclo-7,8-dihydroguanosine 5'-triphosphate => Precursor Z. (8S)-3',8-Cyclo-7,8-dihydroguanosine 5'-triphosphate + H2O <=> Precursor Z + Diphosphate (R11372, EC 4.6.1.17). Catalysed by cyclic pyranopterin monophosphate synthase: DAIF1_23870.
(3) Precursor Z => Molybdopterin. Precursor Z + 2 Thiocarboxy-[sulfur-carrier protein] <=> Molybdopterin + 2 Sulfur-carrier protein (R09395, EC 2.8.1.12). Catalysed by molybdopterin synthase catalytic subunit: DAIF1_23840.
(4) Molybdopterin => Adenylated molybdopterin. Reaction R09726. No gene is listed for this step.
(5) Adenylated molybdopterin => Molybdoenzyme molybdenum cofactor. Adenylated molybdopterin + Molybdate <=> Molybdoenzyme molybdenum cofactor + AMP + H2O (R09735, EC 2.10.1.1). Catalysed by molybdopterin molybdotransferase: moeA (DAIF1_23860).

C1-unit interconversion, prokaryotes (module M00140, partly present):
(1) Tetrahydrofolate => 5,10-Methylenetetrahydrofolate. 5,10-Methylenetetrahydrofolate + Glycine + H2O <=> Tetrahydrofolate + L-Serine (R00945, EC 2.1.2.1). Catalysed by glycine hydroxymethyltransferase: glyA (DAIF1_06370).
(2) 5,10-Methylenetetrahydrofolate <=> 5,10-Methenyltetrahydrofolate. 5,10-Methylenetetrahydrofolate + NADP+ <=> 5,10-Methenyltetrahydrofolate + NADPH (R01220, EC 1.5.1.5). Catalysed by methylenetetrahydrofolate dehydrogenase (NADP+) / methenyltetrahydrofolate cyclohydrolase: folD (DAIF1_18360).
(3) 5,10-Methenyltetrahydrofolate <=> 10-Formyltetrahydrofolate. 5,10-Methenyltetrahydrofolate + H2O <=> 10-Formyltetrahydrofolate + H+ (R01655, EC 3.5.4.9). Catalysed by methylenetetrahydrofolate dehydrogenase (NADP+) / methenyltetrahydrofolate cyclohydrolase: folD.
(4) 10-Formyltetrahydrofolate => Tetrahydrofolate. Reaction R00943. No gene is listed for this step.

Further reactions:
Uroporphyrinogen III => Precorrin 2. 2 S-Adenosyl-L-methionine + Uroporphyrinogen III <=> 2 S-Adenosyl-L-homocysteine + Precorrin 2 (R03194, EC 2.1.1.107). Catalysed by uroporphyrin-III C-methyltransferase: DAIF1_01350.
1,4-Dihydroxy-2-naphthoyl-CoA => 1,4-Dihydroxy-2-naphthoate. 1,4-Dihydroxy-2-naphthoyl-CoA + H2O <=> 1,4-Dihydroxy-2-naphthoate + CoA (R07262, EC 3.1.2.28). Catalysed by 1,4-dihydroxy-2-naphthoyl-CoA hydrolase: DAIF1_01100.
Demethylmenaquinol => Menaquinol. Demethylmenaquinol + S-Adenosyl-L-methionine <=> Menaquinol + S-Adenosyl-L-homocysteine (R09736, EC 2.1.1.163). Catalysed by demethylmenaquinone methyltransferase / 2-methoxy-6-polyprenyl-1,4-benzoquinol methylase: ubiE_5.
Cob(II)yrinate a,c diamide => Adenosyl cobyrinate a,c diamide. 2 ATP + 2 Cob(II)yrinate a,c diamide + [Reduced NADPH---hemoprotein reductase] <=> 2 Triphosphate + 2 Adenosyl cobyrinate a,c diamide + [Oxidized NADPH---hemoprotein reductase] (R12184, EC 2.5.1.17). Catalysed by cob(I)alamin adenosyltransferase: cobO (DAIF1_07330).
N1-(5-Phospho-alpha-D-ribosyl)-5,6-dimethylbenzimidazole => alpha-Ribazole. N1-(5-Phospho-alpha-D-ribosyl)-5,6-dimethylbenzimidazole + H2O <=> alpha-Ribazole + Orthophosphate (R04594, EC 3.1.3.73). Catalysed by alpha-ribazole phosphatase: pspB (DAIF1_05220).
Coproporphyrin III => Fe-coproporphyrin III. Fe-coproporphyrin III + 2 H+ <=> Coproporphyrin III + Fe2+ (R11329, EC 4.99.1.9). Catalysed by protoporphyrin/coproporphyrin ferrochelatase: hemH.
D-Glucose 1-phosphate => UDP-glucose. UTP + D-Glucose 1-phosphate <=> Diphosphate + UDP-glucose (R00289, EC 2.7.7.9). Catalysed by UTP--glucose-1-phosphate uridylyltransferase: gtaB (DAIF1_18210).
UDP-glucose => UDP-glucuronate. UDP-glucose + H2O + 2 NAD+ <=> UDP-glucuronate + 2 NADH + 2 H+ (R00286, EC 1.1.1.22). Catalysed by UDPglucose 6-dehydrogenase: tuaD (DAIF1_27180).
Thiamin monophosphate => Thiamine. Thiamin monophosphate + H2O <=> Thiamine + Orthophosphate (R02135, EC 3.1.3.1). Catalysed by alkaline phosphatase: DAIF1_30110.
8-Amino-7-(carboxyamino)nonanoate => Dethiobiotin. 8-Amino-7-(carboxyamino)nonanoate + ATP <=> Dethiobiotin + ADP + Orthophosphate (R12934, EC 6.3.3.3). Catalysed by dethiobiotin synthetase: bioD1.
Phylloquinone => Phylloquinol. Phylloquinone + NADH + H+ <=> Phylloquinol + NAD+ (R03816, EC 1.6.5.2). Catalysed by NAD(P)H dehydrogenase (quinone): kefG (DAIF1_18800), DAIF1_19790, kefF (DAIF1_37710); NAD(P)H dehydrogenase (quinone): DAIF1_07720.
Heme => Heme O. Heme + H2O + trans,trans-Farnesyl diphosphate <=> Heme O + Diphosphate (R07411, EC 2.5.1.141). Catalysed by heme o synthase: ctaB (DAIF1_03760).
Heme O => Heme A. Heme O + H2O + 2 Acceptor <=> Heme A + 2 Reduced acceptor (R07412, EC 1.17.99.9). Catalysed by heme a synthase: ctaA (DAIF1_03750).
GTP => 7,8-Dihydroneopterin 3'-triphosphate. GTP + H2O <=> 7,8-Dihydroneopterin 3'-triphosphate + Formate (R00424, EC 3.5.4.16). Catalysed by GTP cyclohydrolase IA: folE.
7,8-Dihydroneopterin 3'-triphosphate => 6-Pyruvoyltetrahydropterin. 7,8-Dihydroneopterin 3'-triphosphate <=> 6-Pyruvoyltetrahydropterin + Triphosphate (R04286, EC 4.2.3.12). Catalysed by 6-pyruvoyltetrahydropterin/6-carboxytetrahydropterin synthase: queD (DAIF1_05350).
4-Methyl-5-(2-phosphooxyethyl)thiazole + 4-Amino-5-hydroxymethyl-2-methylpyrimidine diphosphate => Thiamin monophosphate. 4-Amino-5-hydroxymethyl-2-methylpyrimidine diphosphate + 4-Methyl-5-(2-phosphooxyethyl)thiazole <=> Diphosphate + Thiamin monophosphate (R03223, EC 2.5.1.3). Catalysed by thiamine-phosphate pyrophosphorylase: thiE_2.
Menaquinone => Menaquinol. Menaquinone + H+ + NADH <=> Menaquinol + NAD+ (R02964, EC 1.6.5.2). Catalysed by NAD(P)H dehydrogenase (quinone): kefG, DAIF1_19790, kefF; NAD(P)H dehydrogenase (quinone): DAIF1_07720.
NAD+ => NADP+. ATP + NAD+ <=> ADP + NADP+ (R00104, EC 2.7.1.23). Catalysed by NAD+ kinase: nADK (DAIF1_27050).
Dihydrofolate <=> Folate. Dihydrofolate + NAD+ <=> Folate + NADH + H+ (R02235, EC 1.5.1.3). Catalysed by dihydrofolate reductase: dhfrIII.
Folate => Tetrahydrofolate. Tetrahydrofolate + 2 NAD+ <=> Folate + 2 NADH + 2 H+ (R00937, EC 1.5.1.3). Catalysed by dihydrofolate reductase: dhfrIII.
Tetrahydrofolate <=> THF-L-glutamate. ATP + Tetrahydrofolate + L-Glutamate <=> ADP + Orthophosphate + THF-L-glutamate (R00942, EC 6.3.2.17). Catalysed by dihydrofolate synthase / folylpolyglutamate synthase: folC.
Folate => Tetrahydrofolate. Tetrahydrofolate + 2 NADP+ <=> Folate + 2 NADPH + 2 H+ (R00940, EC 1.5.1.3). Catalysed by dihydrofolate reductase: dhfrIII.
Dihydrofolate <=> Folate. Dihydrofolate + NADP+ <=> Folate + NADPH + H+ (R02236, EC 1.5.1.3). Catalysed by dihydrofolate reductase: dhfrIII.
UDP-glucuronate <=> UDP-D-galacturonate (R01385, EC 5.1.3.6). Catalysed by UDP-glucuronate 4-epimerase: DAIF1_41060.
4-Amino-5-hydroxymethyl-2-methylpyrimidine => 4-Amino-2-methyl-5-(phosphooxymethyl)pyrimidine. ATP + 4-Amino-5-hydroxymethyl-2-methylpyrimidine <=> ADP + 4-Amino-2-methyl-5-(phosphooxymethyl)pyrimidine (R03471, EC 2.7.1.49). Catalysed by hydroxymethylpyrimidine/phosphomethylpyrimidine kinase: thiD.
Enzyme N6-(dihydrolipoyl)lysine <=> Enzyme N6-(lipoyl)lysine. Enzyme N6-(dihydrolipoyl)lysine + NAD+ <=> Enzyme N6-(lipoyl)lysine + NADH + H+ (R07618, EC 1.8.1.4). Catalysed by dihydrolipoyl dehydrogenase: lpd (DAIF1_27330), sthA (DAIF1_36440).
Pyridoxal <=> Pyridoxal phosphate. ATP + Pyridoxal <=> ADP + Pyridoxal phosphate (R00174, EC 2.7.1.35). Catalysed by pyridoxine kinase: pdxK (DAIF1_17570).
L-Methionine => S-Adenosyl-L-methionine. Orthophosphate + Diphosphate + S-Adenosyl-L-methionine <=> ATP + L-Methionine + H2O (R00177, EC 2.5.1.6). Catalysed by S-adenosylmethionine synthetase: metK (DAIF1_06970).
Nicotinamide => Nicotinate. Nicotinamide + H2O <=> Nicotinate + Ammonia (R01268, EC 3.5.1.19). Catalysed by nicotinamidase/pyrazinamidase: pncA (DAIF1_02270).
Nicotinate => Nicotinate D-ribonucleotide. Nicotinate D-ribonucleotide + Diphosphate + ADP + Orthophosphate <=> Nicotinate + 5-Phospho-alpha-D-ribose 1-diphosphate + ATP + H2O + H+ (R01724, EC 6.3.4.21). Catalysed by nicotinate phosphoribosyltransferase: pncB2 (DAIF1_06220).
Cob(I)alamin => Cobamide coenzyme. ATP + Cob(I)alamin <=> Triphosphate + Cobamide coenzyme (R01492, EC 2.5.1.17). Catalysed by cob(I)alamin adenosyltransferase: cobO.
Biopterin => Tetrahydrobiopterin. Tetrahydrobiopterin + 2 NADP+ <=> Biopterin + 2 NADPH + 2 H+ (R01812, EC 1.5.1.33). Catalysed by pteridine reductase: ycdF (DAIF1_35510).
Pyridoxine <=> Pyridoxine phosphate. ATP + Pyridoxine <=> ADP + Pyridoxine phosphate (R01909, EC 2.7.1.35). Catalysed by pyridoxine kinase: pdxK.
3-(4-Hydroxyphenyl)pyruvate => Homogentisate. 3-(4-Hydroxyphenyl)pyruvate + Oxygen <=> Homogentisate + CO2 (R02521, EC 1.13.11.27). Catalysed by 4-hydroxyphenylpyruvate dioxygenase: hpd (DAIF1_38690).
Biopterin => 7,8-Dihydrobiopterin. 7,8-Dihydrobiopterin + NADP+ <=> Biopterin + NADPH + H+ (R12644, EC 1.5.1.33). Catalysed by pteridine reductase: ycdF.
7,8-Dihydrobiopterin => Tetrahydrobiopterin. Tetrahydrobiopterin + NADP+ <=> 7,8-Dihydrobiopterin + NADPH + H+ (R11765, EC 1.5.1.3, 1.5.1.33). Catalysed by dihydrofolate reductase: dhfrIII; pteridine reductase: ycdF.
THF-polyglutamate <=> THF-polyglutamate. ATP + THF-polyglutamate(n) + L-Glutamate <=> ADP + Orthophosphate + THF-polyglutamate(n+1) (R04241, EC 6.3.2.17). Catalysed by dihydrofolate synthase / folylpolyglutamate synthase: folC.

Modules complete in this genome:
Riboflavin biosynthesis, plants and bacteria, GTP => riboflavin/FMN/FAD (M00125)
Tetrahydrofolate biosynthesis, GTP => THF (M00126)
Adenine ribonucleotide biosynthesis, IMP => ADP,ATP (M00049)
Pyrimidine ribonucleotide biosynthesis, UMP => UDP/UTP,CDP/CTP (M00052)
Glutathione biosynthesis, glutamate => glutathione (M00118)
Pantothenate biosynthesis, valine/L-aspartate => pantothenate (M00119)
Coenzyme A biosynthesis, pantothenate => CoA (M00120)
Heme biosynthesis, plants and bacteria, glutamate => heme (M00121)
Biotin biosynthesis, pimeloyl-ACP/CoA => biotin (M00123)
Lipoic acid biosynthesis, plants and bacteria, octanoyl-ACP => dihydrolipoyl-E2/H (M00881)
